SRR9220135.asm1 (Gibbons-Lab/2021_microbiome_course_data): Aromatic Compounds Degradation, Toluene Pathway
Organism: an organism or community that the file does not name
10 reactions and 1 gene.
The model file names no subsystems; reactions are grouped by the subsystem or pathway that their identifiers have in BiGG, VMH, KEGG or MetaCyc, so a group may be only a fragment of its pathway.

1. Toluene monooxygenase  pWW0 (PXMO), EC 1.14.13.-
   H+ + NADH + O2 + P-methyltoluene → 4-methylbenzyl alcohol + H2O + NAD+  (cytosol)

2. Benzyl alcohol dehydrogenase (4MBZALDH), EC 1.1.1.21, 1.1.1.90
   4-methylbenzyl alcohol + NAD+ → P-methylbenzaldehyde + H+ + NADH  (cytosol)

3. Benzaldehyde dehydrogenase (4MBZDH), EC 1.2.1.28, 1.2.1.3, 1.2.1.7
   P-methylbenzaldehyde + H2O + NAD+ → 2 H+ + NADH + P-toluate  (cytosol)

4. Benzoate 1 2 dioxygenase (PTOLDOX), EC 1.14.12.-, 1.14.12.10
   H+ + NADH + O2 + P-toluate → Cis-1,2-Dihydroxy-4-methylcyclohexa-3,5-diene-1-carboxylate + NAD+  (cytosol)

5. 1 2 dihydrodihydroxybenzoate dehydrogenase (DH4MCHCDH), EC 1.3.1.67
   Cis-1,2-Dihydroxy-4-methylcyclohexa-3,5-diene-1-carboxylate + NAD+ → 4-Methylcatechol + CO2 + NADH  (cytosol)

6. Catechol 2 3 dioxygenase (4MCAT23DOX), EC 1.13.11.2
   4-Methylcatechol + O2 → H+ + 2-Hydroxy-5-methyl-cis,cis-muconic semialdehyde  (cytosol)

7. 2 hydroxymuconic semi aldehyde  p xylene (HMSH2), EC 3.7.1.9
   H2O + 2-Hydroxy-5-methyl-cis,cis-muconic semialdehyde → 2-Hydroxy-cis-hex-2,4-dienoate + Formate + H+  (cytosol)

8. 2 oxopent 4 enoate hydratase p xylene (OP4ENH2), EC 4.2.1.132, 4.2.1.80
   2-Hydroxy-cis-hex-2,4-dienoate + H2O → 4-Hydroxy-2-oxohexanoic acid  (cytosol)

9. 4-hydroxy-2-oxopentanoate aldolase(p-xylene) (HOPNTAL2), EC 4.1.2.n4, 4.1.3.39, 4.1.3.43
   4-Hydroxy-2-oxohexanoic acid → Propanal + Pyruvate  (cytosol)
   Genes: k141_253_11

10. Toluene monooxygenase  pWW0 (XMO), EC 1.14.13, 1.14.13.
   H+ + NADH + O2 + Toluene → Benzyl alcohol + H2O + NAD+  (cytosol)